Model Exported from COBRA Toolbox (emilpaulitz/PCM): Ubiquinone and other terpenoid-quinone biosynthesis
Organism: an organism or community that the file does not name
13 reactions and 5 genes.

reaction | equation | compartment | EC | gene rule | PMID
R07236: S-adenosyl-L-methionine:gamma-tocopherol 5-O-methyltransferase | S-Adenosylmethionine + gamma-Tocopherol -> Adenosylhomocysteine + H+, proton + alpha-Tocopherol | chloroplast | 2.1.1.95 | LOC110890669 | -
R07501: S-adenosyl-L-methionine:2-methyl-6-phytyl-1,4-benzoquinol C3-methyltransferase | S-Adenosylmethionine + 2-Methyl-6-phytylquinol <-> Adenosylhomocysteine + H+, proton + 2,3-Dimethyl-5-phytylquinol | chloroplast | 2.1.1.295 | LOC110865372 or LOC110937001 | -
R04994: S-adenosyl-L-methionine:2-phytyl-1,4-naphthoquinol C-methyltransferase | S-Adenosylmethionine + Demethylphylloquinol <-> Adenosylhomocysteine + H+, proton + Phylloquinol | chloroplast | 2.1.1.329 | - | -
R01717: chorismate hydroxymutase | 2 H+, proton + Chorismate <-> Isochorismate | chloroplast | 5.4.4.2 | - | -
R08165: 2-succinyl-5-enolpyruvyl-6-hydroxy-3-cyclohexene-1-carboxylate synthase | alpha-Ketoglutarate, 2-Oxoglutarate + 2 H+, proton + Isochorismate -> CO2, carbon dioxide + 2-Succinyl-5-enolpyruvyl-6-hydroxy-3-cyclohexene-1-carboxylate | chloroplast | 2.2.1.9 | - | -
R08166: 2-succinyl-6-hydroxy-2,4-cyclohexadiene-1-carboxylate synthase | 2-Succinyl-5-enolpyruvyl-6-hydroxy-3-cyclohexene-1-carboxylate -> Pyruvate + H+, proton + (1R,6R)-6-Hydroxy-2-succinylcyclohexa-2,4-diene-1-carboxylate | chloroplast | 4.2.99.20 | - | -
R04030: O-succinylbenzoate:CoA ligase (AMP-forming) | Adenosine 5-triphosphate + Coenzyme A + 3 H+, proton + 2-Succinylbenzoate -> Diphosphate, Pyrophosphate + Adenosine 5-monophosphate + 2-Succinylbenzoyl-CoA | chloroplast | 6.2.1.26 | LOC110918791 | -
R07263: 4-(2-carboxyphenyl)-4-oxobutanoyl-CoA dehydratase (cyclizing) | 2-Succinylbenzoyl-CoA -> H2O, water + 1,4-Dihydroxy-2-naphthoyl-CoA | chloroplast | 4.1.3.36 | - | -
R11061: NADPH:demethylphylloquinone oxidoreductase | Nicotinamide adenine dinucleotide phosphate - reduced + H+, proton + 2-Phytyl-1,4-naphthoquinone <-> Nicotinamide adenine dinucleotide phosphate + Demethylphylloquinol | chloroplast | 1.6.5.12 | LOC110873719 | -
R10710: S-adenosyl-L-methionine:6-geranylgeranyl-2-methylbenzene-1,4-diol C3-methyltransferase | S-Adenosylmethionine + 6-Geranylgeranyl-2-methylbenzene-1,4-diol <-> Adenosylhomocysteine + H+, proton + 6-Geranylgeranyl-2,3-dimethylbenzene-1,4-diol | chloroplast | 2.1.1.295 | LOC110865372 or LOC110937001 | -
R04031: (1R,6R)-6-hydroxy-2-succinylcyclohexa-2,4-diene-1-carboxylate hydrolyase (2-succinylbenzoate-forming) | (1R,6R)-6-Hydroxy-2-succinylcyclohexa-2,4-diene-1-carboxylate -> H2O, water + 2-Succinylbenzoate | chloroplast | 4.2.1.113 | - | -
R07504: S-adenosyl-L-methionine:delta-tocopherol 5-O-methyltransferase | S-Adenosylmethionine + delta-Tocopherol -> Adenosylhomocysteine + H+, proton + beta-Tocopherol | chloroplast | 2.1.1.95 | LOC110890669 | -
R12255: phytyl-diphosphate:2-carboxy-1,4-naphthoquinone phytyltransferase | [PR010401] Phytyl_diphosphate + 2-Carboxy-1,4-naphthoquinone -> CO2, carbon dioxide + Diphosphate, Pyrophosphate + 2-Phytyl-1,4-naphthoquinone | chloroplast | 2.5.1.130 | - | -